# Glycerolipid metabolism - Photorhabdus laumondii subsp. laumondii DSPV002N
KEGG pathway plum00561
Organism: Photorhabdus laumondii subsp. laumondii DSPV002N (Prokaryotes > Bacteria > Enterobacteria > Photorhabdus)
Projected from a reference pathway through KEGG orthologs, so not all of it need apply to this organism.
Only part of this genome's gene assignments is listed here.
Class: Metabolism > Lipid metabolism

Reactions:
- sn-Glycerol 3-phosphate => 1-Acyl-sn-glycerol 3-phosphate. sn-Glycerol 3-phosphate + Acyl-CoA <=> 1-Acyl-sn-glycerol 3-phosphate + CoA (R00851, EC 2.3.1.15). Catalysed by glycerol-3-phosphate O-acyltransferase: A4R40_21680.
- 1-Acyl-sn-glycerol 3-phosphate => Phosphatidate. Phosphatidate + CoA <=> 1-Acyl-sn-glycerol 3-phosphate + Acyl-CoA (R02241, EC 2.3.1.51). Catalysed by 1-acyl-sn-glycerol-3-phosphate acyltransferase: A4R40_19630.
- Glycerol => sn-Glycerol 3-phosphate. ATP + Glycerol <=> ADP + sn-Glycerol 3-phosphate (R00847, EC 2.7.1.30). Catalysed by glycerol kinase: glpK (A4R40_23730).
- Acyl phosphate + sn-Glycerol 3-phosphate => 1-Acyl-sn-glycerol 3-phosphate. Acyl phosphate + sn-Glycerol 3-phosphate <=> 1-Acyl-sn-glycerol 3-phosphate + Orthophosphate (R12241, EC 2.3.1.275). Catalysed by acyl phosphate:glycerol-3-phosphate acyltransferase: A4R40_19760.
- 1,2-Diacyl-sn-glycerol => Phosphatidate. ATP + 1,2-Diacyl-sn-glycerol <=> ADP + Phosphatidate (R02240, EC 2.7.1.107). Catalysed by diacylglycerol kinase (ATP): A4R40_21675.
- Glycerol <=> Glycerone. Glycerol + NAD+ <=> Glycerone + NADH + H+ (R01034, EC 1.1.1.6). Catalysed by glycerol dehydrogenase: gldA (A4R40_20415).
- D-Glyceraldehyde <=> D-Glycerate. D-Glyceraldehyde + NAD+ + H2O <=> D-Glycerate + NADH + H+ (R01752, EC 1.2.1.3). Catalysed by aldehyde dehydrogenase (NAD+): A4R40_00705, A4R40_18610.
- D-Glycerate => 2-Phospho-D-glycerate. D-Glycerate + ATP <=> 2-Phospho-D-glycerate + ADP (R08572, EC 2.7.1.165). Catalysed by glycerate 2-kinase: A4R40_20350.
- Acyl-[acyl-carrier protein] => Acyl phosphate. Acyl-[acyl-carrier protein] + Orthophosphate <=> Acyl phosphate + Acyl-carrier protein (R12240, EC 2.3.1.274). Catalysed by phosphate acyltransferase: A4R40_14140.
